AGORA 1.03 Ralstonia sp. 5_7_47FAA, a genome-scale metabolic model of Ralstonia sp. 5_7_47FAA: subsystems with one or two reactions

1. 4-Nitrophenyl phosphate phosphohydrolase
   4-nitrophenyl phosphate(2-) + Water -> proton + hydrogenphosphate + 4-Hydroxynitrobenzene, p-Nitrophenol  (cytosol)
   Genes: 658664.3.peg.1888 and 658664.3.peg.1889
Subsystem: Aminobenzoate degradation

1. 2-Aminoadipate 6-semialdehyde, EC 1.2.1.31, 1.4.1.18
   L-allysine -> Water + proton + 1-piperideine-6-carboxylate  (cytosol)
Subsystem: Tropane, piperidine and pyridine alkaloid biosynthesis

1. Alcohol Dehydrogenase (Methanol), EC 1.1.1.244
   methanol + Nicotinamide adenine dinucleotide <-> formaldehyde + proton + Nicotinamide adenine dinucleotide - reduced  (cytosol)
2. Carboxylic Acid Dissociation
   carbon dioxide + Water <-> proton + Bicarbonate  (cytosol)
   Genes: 658664.3.peg.1647 or 658664.3.peg.687
Subsystem: Miscellaneous

1. aldehyde dehydrogenase (formaldehyde, NAD), EC 1.2.1.46
   formaldehyde + Water + Nicotinamide adenine dinucleotide -> Formate + 2 proton + Nicotinamide adenine dinucleotide - reduced  (cytosol)
Subsystem: Methane metabolism

1. Dimethylallyltranstransferase, EC 2.5.1.1
   Dimethylallyl diphosphate + Isopentenyl diphosphate -> Geranyl diphosphate + Diphosphate  (cytosol)
   Genes: 658664.3.peg.3169
2. Geranyltranstransferase, EC 2.5.1.10
   Geranyl diphosphate + Isopentenyl diphosphate -> Farnesyl diphosphate + Diphosphate  (cytosol)
   Genes: 658664.3.peg.3169
Subsystem: Cholesterol metabolism

1. Glucose-1-Phosphate Thymidylyltransferase, EC 2.7.7.24
   dTTP + D-Glucose 1-phosphate + proton -> dTDP-glucose(2-) + Diphosphate  (cytosol)
   Genes: 658664.3.peg.1378 or 658664.3.peg.2228
2. DTDPglucose 4, 6-Dehydratase, EC 4.2.1.46
   dTDP-glucose(2-) -> dTDP-4-dehydro-6-deoxy-alpha-D-glucose(2-) + Water  (cytosol)
   Genes: 658664.3.peg.2226
Subsystem: Nucleotide sugar metabolism

1. glutamyl-tRNA reductase, EC 1.2.1.70
   L-Glutamyl-tRNA(Glu) + proton + Nicotinamide adenine dinucleotide phosphate - reduced -> L-Glutamate 1-semialdehyde + Nicotinamide adenine dinucleotide phosphate + tRNA (Glu)  (cytosol)
   Genes: 658664.3.peg.4438
2. Glutamyl-tRNA synthetase, EC 6.1.1, 6.1.1.17, 6.1.1.24
   ATP + L-glutamate(1-) + tRNA (Glu) -> AMP + L-Glutamyl-tRNA(Glu) + Diphosphate  (cytosol)
   Genes: 658664.3.peg.3834
Subsystem: tRNA Charging

1. GTP Cyclohydrolase I, EC 3.5.4.16
   GTP + Water -> 7,8-dihydroneopterin 3-triphosphate(4-) + Formate + proton  (cytosol)
   Genes: 658664.3.peg.3171 or 658664.3.peg.675
2. Tetrahydrobiopterin-4A-Carbinolamine Dehydratase
   4a-hydroxytetrahydrobiopterin -> 6,7-dihydrobiopterin + Water  (cytosol)
   Genes: 658664.3.peg.1989
Subsystem: Tetrahydrobiopterin metabolism

1. phosphonoacetaldehyde hydrolase
   Water + Phosphonoacetaldehyde -> acetaldehyde + hydrogenphosphate  (cytosol)
   Genes: 658664.3.peg.4275
Subsystem: Aminophosphonate metabolism

1. Acetyl-CoA:acetoacetyl-CoA transferase, alpha subunit (EC 2.8.3.8)
   Naphthyl-2-methyl-succinic acid + Succinyl-CoA <-> Naphthyl-2-methyl-succinyl-CoA + Succinate  (cytosol)
   Genes: 658664.3.peg.1421
Subsystem: Naphthalene degradation